CHOLESTEROL METABOLISM in an organism or community that the file does not name
Subsystem of AUG15_reduced_model_CF_ZeLa_P4_Bio144 (LewisLabUCSD/iCHO3K), a genome-scale metabolic model of an organism or community that the file does not name. It holds 176 reactions and 33 genes.

1. Dimethylallyltranstransferase (DMATT), EC 2.5.1.1
   isopentenyl diphosphate + dimethylallyl diphosphate → diphosphate + geranyl diphosphate  (cytosol)
   Genes: Fdps or Ggps1

2. Geranyltranstransferase (GRTT), EC 2.5.1.10
   isopentenyl diphosphate + geranyl diphosphate → diphosphate + farnesyl diphosphate  (cytosol)
   Genes: Ggps1 or Fdps

3. Hydroxymethylglutaryl CoA reductase (ir) (HMGCOARx), EC 1.1.1.34
   2 H+ + 2 NADPH + hydroxymethylglutaryl coa c27h39n7o20p3s → CoA + 2 NADP+ + (r)-mevalonate; 3,5-dihydroxy-3-methylvaleric acid  (peroxisome)
   Genes: Hmgcr

4. mevalonate kinase (atp) (MEVK1x), EC 2.7.1.36
   atp c10h12n5o13p3 + (r)-mevalonate; 3,5-dihydroxy-3-methylvaleric acid → H+ + adp c10h12n5o10p2 + r 5 phosphomevalonate c6h10o7p  (peroxisome)
   Genes: Mvk

5. phosphomevalonate kinase (PMEVKx), EC 2.7.4.2
   atp c10h12n5o13p3 + r 5 phosphomevalonate c6h10o7p → r 5 diphosphomevalonate c6h10o10p2 + adp c10h12n5o10p2  (peroxisome)
   Genes: Pmvk

6. diphosphomevalonate decarboxylase (DPMVDx), EC 4.1.1.33
   r 5 diphosphomevalonate c6h10o10p2 + atp c10h12n5o13p3 → co2 + isopentenyl diphosphate + adp c10h12n5o10p2 + phosphate  (peroxisome)
   Genes: Mvd

7. dimethylallyltranstransferase (DMATTx), EC 2.5.1.1
   dimethylallyl diphosphate + isopentenyl diphosphate → geranyl diphosphate + diphosphate  (peroxisome)
   Genes: Fdps

8. geranyltranstransferase (GRTTx), EC 2.5.1.10
   isopentenyl diphosphate + geranyl diphosphate → diphosphate + farnesyl diphosphate  (peroxisome)
   Genes: Fdps

9. isopentenyl-diphosphate D-isomerase (IPDDIx), EC 5.3.3.2
   isopentenyl diphosphate ⇌ dimethylallyl diphosphate  (peroxisome)
   Genes: Idi1 or Idi2

10. Hydroxymethylglutaryl CoA synthase (ir) (HMGCOASi)
   h2o + acetyl-coa + acetoacetyl-coa → H+ + CoA + hydroxymethylglutaryl coa c27h39n7o20p3s  (cytosol)
   Genes: Hmgcs1

11. hydroxymethylglutaryl-CoA lyase (HMGLx), EC 4.1.3.4
   hydroxymethylglutaryl coa c27h39n7o20p3s → acetyl-coa + acetoacetate  (peroxisome)
   Genes: Hmgcl

12. acetyl-CoA C-acetyltransferase, mitochondrial (ACACT1x), EC 2.3.1.9
   2 acetyl-coa → CoA + acetoacetyl-coa  (peroxisome)
   Genes: Acat1

13. (S)-3-Hydroxy-3-methylglutaryl-CoA acetoacetyl-CoA-lyase (CoA-acetylating) Synthesis and degradation of ketone bodies / Valine, leucine and isoleucine degradation / Butanoate metabolism EC:2.3.3.10 (r0463)
   H+ + CoA + hydroxymethylglutaryl coa c27h39n7o20p3s ⇌ h2o + acetyl-coa + acetoacetyl-coa  (peroxisome)
   Genes: Hmgcs1

14. (S)-2, 3-Epoxysqualene Mutase (Cyclizing, Lanosterol-Forming) (HMR_1473)
   squalene 2,3-epoxide → lanosterol  (cytosol)
   Genes: Lss

15. Sterol 14Alpha-Demethylase (HMR_1477)
   H+ + o2 + NADPH + lanosterol → h2o + NADP+ + 4,4-dimethyl-14alpha-hydroxymethyl-5alpha-cholesta-8,24-dien-3beta-ol  (cytosol)
   Genes: LOC100762189

16. Sterol 14Alpha-Demethylase (HMR_1478)
   H+ + o2 + NADPH + 4,4-dimethyl-14alpha-hydroxymethyl-5alpha-cholesta-8,24-dien-3beta-ol → 2 h2o + NADP+ + 4,4-dimethyl-14alpha-formyl-5alpha-cholesta-8,24-dien-3beta-ol  (cytosol)
   Genes: LOC100762189

17. Sterol 14Alpha-Demethylase (HMR_1479)
   o2 + NADPH + 4,4-dimethyl-14alpha-formyl-5alpha-cholesta-8,24-dien-3beta-ol → h2o + formate + NADP+ + 4,4-dimethyl-5alpha-cholesta-8,14,24-trien-3beta-ol  (cytosol)
   Genes: LOC100762189

18. 4, 4-Dimethyl-5A-Cholesta-8, 24-Dien-3B-Ol:NADP+ D14-Oxidoreductase (HMR_1484)
   H+ + NADPH + 4,4-dimethyl-5alpha-cholesta-8,14,24-trien-3beta-ol → NADP+ + 14-demethyllanosterol  (cytosol)
   Genes: Lbr or Tm7sf2

19. Methylsterol Monooxygenase (HMR_1490)
   H+ + o2 + NADPH + 14-demethyllanosterol → h2o + NADP+ + 4'-hydroxymethyl-4'-methyl-5'-cholesta-8,24-dien-3'-ol  (cytosol)
   Genes: Msmo1 or Faxdc2

20. Methylsterol Monooxygenase (HMR_1493)
   H+ + o2 + NADPH + 4'-hydroxymethyl-4'-methyl-5'-cholesta-8,24-dien-3'-ol → 2 h2o + NADP+ + 4'-formyl-4'-methyl-5'-cholesta-8,24-dien-3'-ol  (cytosol)
   Genes: Msmo1 or Faxdc2

21. Methylsterol Monooxygenase (HMR_1494)
   H+ + o2 + NADPH + 4'-formyl-4'-methyl-5'-cholesta-8,24-dien-3'-ol → h2o + NADP+ + 4alpha-methylzymosterol-4-carboxylate  (cytosol)
   Genes: Msmo1 or Faxdc2

22. 3Beta-Hydroxysteroid-4Alpha-Carboxylate 3-Dehydrogenase (Decarboxylating) (HMR_1495)
   NADP+ + 4alpha-methylzymosterol-4-carboxylate → H+ + co2 + NADPH + 3-keto-4-methylzymosterol  (cytosol)
   Genes: Nsdhl

23. 3Beta-Hydroxysteroid 3-Dehydrogenase (HMR_1500)
   H+ + NADPH + 3-keto-4-methylzymosterol ⇌ NADP+ + 4alpha-methylzymosterol  (cytosol)
   Genes: Hsd17b7

24. Methylsterol Monooxygenase (HMR_1502)
   H+ + o2 + NADPH + 4alpha-methylzymosterol → h2o + NADP+ + 4'-hydroxymethyl-5'-cholesta-8,24-dien-3'-ol  (cytosol)
   Genes: Msmo1 or Faxdc2

25. Methylsterol Monooxygenase (HMR_1503)
   H+ + o2 + NADPH + 4'-hydroxymethyl-5'-cholesta-8,24-dien-3'-ol → 2 h2o + NADP+ + 4'-formyl-5'-cholesta-8,24-dien-3'-ol  (cytosol)
   Genes: Msmo1 or Faxdc2

26. Methylsterol Monooxygenase (HMR_1504)
   H+ + o2 + NADPH + 4'-formyl-5'-cholesta-8,24-dien-3'-ol → h2o + NADP+ + 4'-carboxy-5'-cholesta-8,24-dien-3'-ol  (cytosol)
   Genes: Msmo1 or Faxdc2

27. 3Beta-Hydroxysteroid-4Alpha-Carboxylate 3-Dehydrogenase (Decarboxylating) (HMR_1505)
   NADP+ + 4'-carboxy-5'-cholesta-8,24-dien-3'-ol → H+ + co2 + NADPH + 5alpha-Cholesta-8,24-dien-3-one  (cytosol)
   Genes: Nsdhl

28. 3Beta-Hydroxysteroid 3-Dehydrogenase (HMR_1509)
   H+ + NADPH + 5alpha-Cholesta-8,24-dien-3-one → NADP+ + zymosterol c27h44o  (cytosol)
   Genes: Hsd17b7

29. Cholestenol Delta-Isomerase (HMR_1512)
   zymosterol c27h44o → 5alpha-cholesta-7,24-dien-3beta-ol  (cytosol)
   Genes: Ebp

30. HMR 1516 (HMR_1516)
   H+ + o2 + NADPH + 5alpha-cholesta-7,24-dien-3beta-ol → 2 h2o + NADP+ + 7-dehydrodesmosterol  (cytosol)
   Genes: Sc5d

31. GapFill-R07507
   H+ + NADPH + 7-dehydrodesmosterol ⇌ NADP+ + cholesta-5,7-dien-3beta-ol  (cytosol)
   Genes: Dhcr24

32. GapFill-R07215 (HMR_1558)
   H+ + o2 + NADPH + 5alpha-cholest-7-en-3beta-ol ⇌ 2 h2o + NADP+ + cholesta-5,7-dien-3beta-ol  (cytosol)
   Genes: Sc5d

33. RE2410 (RE2410C), EC 1.3.1.21
   H+ + NADPH + 7-dehydrodesmosterol ⇌ NADP+ + desmosterol; 3beta-cholesta-5,24-dien-3-ol  (cytosol)

34. Cholesterol:NADP+ Delta24-Oxidoreductase (HMR_1526)
   H+ + NADPH + desmosterol; 3beta-cholesta-5,24-dien-3-ol → NADP+ + chsterol c  (cytosol)
   Genes: Dhcr24

35. sterol O-acyltransferase (acyl-Coenzyme A: cholesterol acyltransferase) 1 (SOAT12)
   chsterol c + r group 2 coenzyme a → CoA + cholesterol ester  (cytosol)
   Genes: Soat1 or Soat2

36. 3Beta-Hydroxysteroid-4Alpha-Carboxylate 3-Dehydrogenase (Decarboxylating) (HMR_1496)
   NAD+ + 4alpha-methylzymosterol-4-carboxylate → H+ + NADH + co2 + 3-keto-4-methylzymosterol  (cytosol)
   Genes: Nsdhl

37. Cytochrome P450 Lanosterol 14-Alpha-Demethylase (NADP) (LNS14DM)
   2 H+ + 3 o2 + 3 NADPH + lanosterol → 4 h2o + formate + 3 NADP+ + 4,4-dimethyl-5alpha-cholesta-8,14,24-trien-3beta-ol  (cytosol)
   Genes: LOC100762189

38. RE2407C
   H+ + NADPH + lanosterol ⇌ NADP+ + 24,25-dihydrolanosterol  (cytosol)

39. Sterol 14Alpha-Demethylase (HMR_1536)
   H+ + o2 + NADPH + 24,25-dihydrolanosterol → h2o + NADP+ + 4,4-dimethyl-14alpha-hydroxymethyl-5alpha-cholest-8-en-3beta-ol  (cytosol)
   Genes: LOC100762189

40. Sterol 14Alpha-Demethylase (HMR_1538)
   H+ + o2 + NADPH + 4,4-dimethyl-14alpha-hydroxymethyl-5alpha-cholest-8-en-3beta-ol → 2 h2o + NADP+ + 4,4-dimethyl-14alpha-formyl-5alpha-cholest-8-en-3beta-ol  (cytosol)
   Genes: LOC100762189

41. Sterol 14Alpha-Demethylase (HMR_1539)
   o2 + NADPH + 4,4-dimethyl-14alpha-formyl-5alpha-cholest-8-en-3beta-ol → h2o + formate + NADP+ + 4,4-dimethyl-5alpha-cholesta-8,14-dien-3beta-ol  (cytosol)
   Genes: LOC100762189

42. Delta14-Sterol Reductase (HMR_1540)
   H+ + NADPH + 4,4-dimethyl-5alpha-cholesta-8,14-dien-3beta-ol → NADP+ + 4,4-dimethylcholesta-8(9)-en-3beta-ol  (cytosol)
   Genes: Lbr or Tm7sf2

43. Methylsterol Monooxygenase (HMR_1543)
   H+ + o2 + NADPH + 4,4-dimethylcholesta-8(9)-en-3beta-ol → h2o + NADP+ + 4'-hydroxymethyl-4'-methyl-5'-cholesta-8-en-3'-ol  (cytosol)
   Genes: Msmo1 or Faxdc2

44. Methylsterol Monooxygenase (HMR_1544)
   H+ + o2 + NADPH + 4'-hydroxymethyl-4'-methyl-5'-cholesta-8-en-3'-ol → 2 h2o + NADP+ + 4'-formyl-4'-methyl-5'-cholesta-8-en-3'-ol  (cytosol)
   Genes: Msmo1 or Faxdc2

45. Methylsterol Monooxygenase (HMR_1545)
   H+ + o2 + NADPH + 4'-formyl-4'-methyl-5'-cholesta-8-en-3'-ol → h2o + NADP+ + 4'-carboxy-4'-methyl-5'-cholesta-8-en-3'-ol  (cytosol)
   Genes: Msmo1 or Faxdc2

46. 3Beta-Hydroxysteroid-4Alpha-Carboxylate 3-Dehydrogenase (Decarboxylating) (HMR_1546)
   NADP+ + 4'-carboxy-4'-methyl-5'-cholesta-8-en-3'-ol → H+ + co2 + NADPH + 4'-methyl-5'-cholesta-8-en-3-one  (cytosol)
   Genes: Nsdhl

47. 3Beta-Hydroxysteroid 3-Dehydrogenase (HMR_1547)
   H+ + NADPH + 4'-methyl-5'-cholesta-8-en-3-one → NADP+ + 4'-methyl-cholesta-8-enol  (cytosol)
   Genes: Hsd17b7

48. Methylsterol Monooxygenase (HMR_1548)
   H+ + o2 + NADPH + 4'-methyl-cholesta-8-enol → h2o + NADP+ + 4alpha-hydroxymethyl-5alpha-cholesta-8-en-3beta-ol  (cytosol)
   Genes: Msmo1 or Faxdc2

49. Methylsterol Monooxygenase (HMR_1549)
   H+ + o2 + NADPH + 4alpha-hydroxymethyl-5alpha-cholesta-8-en-3beta-ol → 2 h2o + NADP+ + 4alpha-formyl-5alpha-cholesta-8-en-3beta-ol  (cytosol)
   Genes: Msmo1 or Faxdc2

50. Methylsterol Monooxygenase (HMR_1550)
   H+ + o2 + NADPH + 4alpha-formyl-5alpha-cholesta-8-en-3beta-ol → h2o + NADP+ + 4'-carboxy-5'-cholesta-8-en-3'-ol  (cytosol)
   Genes: Msmo1 or Faxdc2

51. 3Beta-Hydroxysteroid-4Alpha-Carboxylate 3-Dehydrogenase (Decarboxylating) (HMR_1551)
   NADP+ + 4'-carboxy-5'-cholesta-8-en-3'-ol → H+ + co2 + NADPH + 5alpha-cholest-8-en-3-one  (cytosol)
   Genes: Nsdhl

52. 3Beta-Hydroxysteroid 3-Dehydrogenase (HMR_1552)
   H+ + NADPH + 5alpha-cholest-8-en-3-one → NADP+ + 5alpha-cholest-8-en-3beta-ol  (cytosol)
   Genes: Hsd17b7

53. RE3136 (RE3136C)
   5alpha-cholest-8-en-3beta-ol ⇌ 5alpha-cholest-7-en-3beta-ol  (cytosol)
   Genes: Ebp

54. HMR 1557 (HMR_1557)
   H+ + NADH + o2 + 5alpha-cholest-7-en-3beta-ol → 2 h2o + NAD+ + cholesta-5,7-dien-3beta-ol  (cytosol)
   Genes: Sc5d

55. cholesterol monooxygenase (P450SCC1m), EC 1.14.15.6
   H+ + o2 + NADPH + chsterol c → h2o + NADP+ + 20-hydroxycholesterol  (mitochondrion)

56. Squalene synthase (SQLSr), EC 2.5.1.21
   H+ + NADPH + 2 farnesyl diphosphate → NADP+ + 2 diphosphate + squalene c30h50  (endoplasmic reticulum)
   Genes: Fdft1

57. Presqualene Diphosphate:Farnesyl-Diphosphate Farnesyltransferase (r0575)
   H+ + NADPH + presqualene diphosphate ⇌ NADP+ + diphosphate + squalene c30h50  (endoplasmic reticulum)
   Genes: Fdft1

58. Squalene epoxidase, endoplasmic reticular (NADP) (SQLEr), EC 1.14.13.132, 1.14.14.17, 1.14.99.7
   o2 + H+ + NADPH + squalene c30h50 → h2o + NADP+ + s squalene 2 3 epoxide c30h50o  (endoplasmic reticulum)
   Genes: Sqle

59. lanosterol synthase (LNSTLSr), EC 5.4.99.7
   s squalene 2 3 epoxide c30h50o → lanosterol c30h50o  (endoplasmic reticulum)
   Genes: Lss

60. cytochrome P450 lanosterol 14-alpha-demethylase (LNS14DMr)
   3 o2 + 2 H+ + 3 NADPH + lanosterol c30h50o → 4 h2o + 3 NADP+ + 4 4 dimethylcholesta 8 14 24 trienol c29h46o + formate  (endoplasmic reticulum)
   Genes: LOC100762189

61. C-14 sterol reductase (C14STRr)
   H+ + NADPH + 4 4 dimethylcholesta 8 14 24 trienol c29h46o ⇌ NADP+ + 4 4 dimethylzymosterol c29h48o  (endoplasmic reticulum)
   Genes: Tm7sf2

62. C-4 sterol methyl oxidase (4,4-dimethylzymosterol) (C4STMO1r)
   3 o2 + 3 H+ + 3 NADPH + 4 4 dimethylzymosterol c29h48o → 4 h2o + 3 NADP+ + 4 methylzymosterol intermediate 1 c29h46o3  (endoplasmic reticulum)
   Genes: Msmo1 or Faxdc2

63. C-3 sterol dehydrogenase (4-methylzymosterol) (C3STDH1Pr)
   NADP+ + 4 methylzymosterol intermediate 1 c29h46o3 ⇌ co2 + H+ + NADPH + 4 methylzymosterol intermediate 2 c28h44o  (endoplasmic reticulum)
   Genes: Nsdhl or LOC100768776

64. C-4 methyl sterol oxidase (C4STMO2Pr)
   o2 + NADP+ + 4 methylzymosterol intermediate 2 c28h44o → co2 + H+ + NADPH + 5alpha-Cholesta-8,24-dien-3-one  (endoplasmic reticulum)
   Genes: Nsdhl

65. C-3 sterol keto reductase (zymosterol) (C3STKR2r)
   H+ + NADPH + 5alpha-Cholesta-8,24-dien-3-one → NADP+ + zymosterol c27h44o  (endoplasmic reticulum)
   Genes: Hsd17b7

66. 24-dehydrocholesterol reductase [Precursor] (DHCR241r)
   zymosterol c27h44o + FADH2 → FAD + 5alpha-cholest-8-en-3beta-ol  (endoplasmic reticulum)
   Genes: Dhcr24

67. 3-beta-hydroxysteroid-delta(8),delta(7)-isomerase (EBP2r), EC 5.3.3.5
   5alpha-cholest-8-en-3beta-ol ⇌ 5alpha-cholest-7-en-3beta-ol  (endoplasmic reticulum)
   Genes: Ebp

68. Lathosterol oxidase (LSTO2r), EC 1.14.21.6
   o2 + H+ + NADPH + 5alpha-cholest-7-en-3beta-ol → 2 h2o + NADP+ + cholesta-5,7-dien-3beta-ol  (endoplasmic reticulum)
   Genes: Sc5d or Cyp7a1

69. 7-dehydrocholesterol reductase (DHCR72r), EC 1.3.1.21
   H+ + NADPH + cholesta-5,7-dien-3beta-ol → NADP+ + chsterol c  (endoplasmic reticulum)
   Genes: Dhcr7

70. Acyl Coenzyme A:Cholesterol O-Acyltransferase (HMR_3625)
   chsterol c + lauroyl coenzyme a → CoA + cholest-5-en-3beta-yl dodecanoate  (endoplasmic reticulum)
   Genes: Soat1 or Soat2

71. Steryl-Ester Acylhydrolase (HMR_3684)
   h2o + cholest-5-en-3beta-yl dodecanoate → H+ + chsterol c + dodecanoic acid  (endoplasmic reticulum)
   Genes: Lipa or Cel

72. Acyl Coenzyme A:Cholesterol O-Acyltransferase (HMR_3626)
   chsterol c + tridecanoyl coenzyme a → CoA + cholesterol-ester-tridec  (endoplasmic reticulum)
   Genes: Soat1 or Soat2

73. Steryl-Ester Acylhydrolase (HMR_3685)
   h2o + cholesterol-ester-tridec → H+ + chsterol c + tridecanoic acid  (endoplasmic reticulum)
   Genes: Lipa or Cel

74. Acyl Coenzyme A:Cholesterol O-Acyltransferase (HMR_3627)
   chsterol c + myristoyl coenzyme a → CoA + cholest-5-en-3beta-yl tetradecanoate  (endoplasmic reticulum)
   Genes: Soat1 or Soat2

75. Steryl-Ester Acylhydrolase (HMR_3686)
   h2o + cholest-5-en-3beta-yl tetradecanoate → H+ + chsterol c + tetradecanoic acid  (endoplasmic reticulum)
   Genes: Lipa or Cel

76. Acyl Coenzyme A:Cholesterol O-Acyltransferase (HMR_3628)
   chsterol c + 9e-tetradecenoyl coenzyme a → CoA + cholest-5-en-3b-yl (9z-tetradecenoate)  (endoplasmic reticulum)
   Genes: Soat1 or Soat2

77. Steryl-Ester Acylhydrolase (HMR_3687)
   h2o + cholest-5-en-3b-yl (9z-tetradecenoate) → H+ + chsterol c + 9e-tetradecenoic acid (n-c14:1)  (endoplasmic reticulum)
   Genes: Lipa or Cel

78. Acyl Coenzyme A:Cholesterol O-Acyltransferase (HMR_3629)
   chsterol c + cis-7-tetradecenoyl-CoA → CoA + cholesterol-ester-7-tetrade  (endoplasmic reticulum)
   Genes: Soat1 or Soat2

79. Steryl-Ester Acylhydrolase (HMR_3688)
   h2o + cholesterol-ester-7-tetrade → H+ + chsterol c + 7z-tetradecenoic acid  (endoplasmic reticulum)
   Genes: Lipa or Cel

80. Acyl Coenzyme A:Cholesterol O-Acyltransferase (HMR_3630)
   chsterol c + (5Z)-tetradecenoyl-CoA(4-) → CoA + cholesterol-ester-5-tetra  (endoplasmic reticulum)
   Genes: Soat1 or Soat2

81. Steryl-Ester Acylhydrolase (HMR_3689)
   h2o + cholesterol-ester-5-tetra → H+ + chsterol c + 5z-tetradecenoic acid  (endoplasmic reticulum)
   Genes: Lipa or Cel

82. Acyl Coenzyme A:Cholesterol O-Acyltransferase (HMR_3631)
   chsterol c + pentadecanoyl coenzyme a → CoA + cholest-5-en-3b-yl (pentadecanoate)  (endoplasmic reticulum)
   Genes: Soat1 or Soat2

83. Steryl-Ester Acylhydrolase (HMR_3690)
   h2o + cholest-5-en-3b-yl (pentadecanoate) → H+ + chsterol c + pentadecanoic acid  (endoplasmic reticulum)
   Genes: Lipa or Cel

84. Acyl Coenzyme A:Cholesterol O-Acyltransferase (HMR_3633)
   chsterol c + 7z-hexadecenoyl coenzyme a → CoA + cholesterol-ester-7-hexa  (endoplasmic reticulum)
   Genes: Soat1 or Soat2

85. Steryl-Ester Acylhydrolase (HMR_3692)
   h2o + cholesterol-ester-7-hexa → H+ + chsterol c + 7z-hexadecenoic acid  (endoplasmic reticulum)
   Genes: Lipa or Cel

86. Acyl Coenzyme A:Cholesterol O-Acyltransferase (HMR_3635)
   chsterol c + heptadecanoyl coenzyme a → CoA + cholest-5-en-3b-yl (heptadecanoate)  (endoplasmic reticulum)
   Genes: Soat1 or Soat2

87. Steryl-Ester Acylhydrolase (HMR_3694)
   h2o + cholest-5-en-3b-yl (heptadecanoate) → H+ + chsterol c + margaric acid  (endoplasmic reticulum)
   Genes: Lipa or Cel

88. Acyl Coenzyme A:Cholesterol O-Acyltransferase (HMR_3636)
   chsterol c + 10z-heptadecenoyl coenzyme a → CoA + cholest-5-en-3b-yl (9z-heptadecenoate)  (endoplasmic reticulum)
   Genes: Soat1 or Soat2

89. Steryl-Ester Acylhydrolase (HMR_3695)
   h2o + cholest-5-en-3b-yl (9z-heptadecenoate) → H+ + chsterol c + 10z-heptadecenoic acid  (endoplasmic reticulum)
   Genes: Lipa or Cel

90. Acyl Coenzyme A:Cholesterol O-Acyltransferase (HMR_3637)
   chsterol c + 9z-heptadecenoyl coenzyme a → CoA + cholesterol-ester-9-heptade  (endoplasmic reticulum)
   Genes: Soat1 or Soat2

91. Steryl-Ester Acylhydrolase (HMR_3696)
   h2o + cholesterol-ester-9-heptade → H+ + chsterol c + 9z-heptadecenoic acid  (endoplasmic reticulum)
   Genes: Lipa or Cel

92. Acyl Coenzyme A:Cholesterol O-Acyltransferase (HMR_3639)
   chsterol c + 13z-octadecenoyl coenzyme a → CoA + cholesterol-ester-13-octade  (endoplasmic reticulum)
   Genes: Soat1 or Soat2

93. Steryl-Ester Acylhydrolase (HMR_3698)
   h2o + cholesterol-ester-13-octade → H+ + chsterol c + 13z-octadecenoic acid  (endoplasmic reticulum)
   Genes: Lipa or Cel

94. Acyl Coenzyme A:Cholesterol O-Acyltransferase (HMR_3640)
   chsterol c + cis-vaccenoyl CoA → CoA + cholesterol-ester-cis-vac  (endoplasmic reticulum)
   Genes: Soat1 or Soat2

95. Steryl-Ester Acylhydrolase (HMR_3699)
   h2o + cholesterol-ester-cis-vac → H+ + chsterol c + vaccenic acid  (endoplasmic reticulum)
   Genes: Lipa or Cel

96. Acyl Coenzyme A:Cholesterol O-Acyltransferase (HMR_3642)
   chsterol c + 9e-octadecenoic acid → CoA + cholesterol-ester-9-octa  (endoplasmic reticulum)
   Genes: Soat1 or Soat2

97. Steryl-Ester Acylhydrolase (HMR_3701)
   h2o + cholesterol-ester-9-octa → H+ + chsterol c + elaidic acid  (endoplasmic reticulum)
   Genes: Lipa or Cel

98. Acyl Coenzyme A:Cholesterol O-Acyltransferase (HMR_3644)
   chsterol c + 6Z,9Z-octadecadienoyl-CoA → CoA + cholesterol-ester-6,9-octa  (endoplasmic reticulum)
   Genes: Soat1 or Soat2

99. Steryl-Ester Acylhydrolase (HMR_3703)
   h2o + cholesterol-ester-6,9-octa → H+ + chsterol c + linoelaidic acid (all trans c18:2)  (endoplasmic reticulum)
   Genes: Lipa or Cel

100. Acyl Coenzyme A:Cholesterol O-Acyltransferase (HMR_3645)
   chsterol c + nonadecanoyl coenzyme a → CoA + cholest-5-en-3beta-yl nonadecanoate  (endoplasmic reticulum)
   Genes: Soat1 or Soat2

101. Steryl-Ester Acylhydrolase (HMR_3704)
   h2o + cholest-5-en-3beta-yl nonadecanoate → H+ + chsterol c + nonadecanoic acid  (endoplasmic reticulum)
   Genes: Lipa or Cel

102. Acyl Coenzyme A:Cholesterol O-Acyltransferase (HMR_3646)
   chsterol c + arachidyl coenzyme a → CoA + cholest-5-en-3beta-yl eicosanoate  (endoplasmic reticulum)
   Genes: Soat1 or Soat2

103. Steryl-Ester Acylhydrolase (HMR_3705)
   h2o + cholest-5-en-3beta-yl eicosanoate → H+ + chsterol c + arachidic acid  (endoplasmic reticulum)
   Genes: Lipa or Cel

104. Acyl Coenzyme A:Cholesterol O-Acyltransferase (HMR_3647)
   chsterol c + 13z-eicosenoyl coenzyme a → CoA + cholesterol-ester-13-eicose  (endoplasmic reticulum)
   Genes: Soat1 or Soat2

105. Steryl-Ester Acylhydrolase (HMR_3706)
   h2o + cholesterol-ester-13-eicose → H+ + chsterol c + 13z-eicosenoic acid  (endoplasmic reticulum)
   Genes: Lipa or Cel

106. Acyl Coenzyme A:Cholesterol O-Acyltransferase (HMR_3648)
   chsterol c + 11-cis-eicosenoyl-coa → CoA + cholest-5-en-3beta-yl (11z-eicosenoate)  (endoplasmic reticulum)
   Genes: Soat1 or Soat2

107. Steryl-Ester Acylhydrolase (HMR_3707)
   h2o + cholest-5-en-3beta-yl (11z-eicosenoate) → H+ + chsterol c + 11-cis-eicosenoate  (endoplasmic reticulum)
   Genes: Lipa or Cel

108. Acyl Coenzyme A:Cholesterol O-Acyltransferase (HMR_3649)
   chsterol c + 9z-eicosenoyl coenzyme a → CoA + cholesterol-ester-9-eicose  (endoplasmic reticulum)
   Genes: Soat1 or Soat2

109. Steryl-Ester Acylhydrolase (HMR_3708)
   h2o + cholesterol-ester-9-eicose → H+ + chsterol c + 9z-eicosenoic acid  (endoplasmic reticulum)
   Genes: Lipa or Cel

110. Acyl Coenzyme A:Cholesterol O-Acyltransferase (HMR_3650)
   chsterol c + 8z,11z-eicosadienoyl coenzyme a → CoA + cholesterol-ester-8,11-eico  (endoplasmic reticulum)
   Genes: Soat1 or Soat2

111. Steryl-Ester Acylhydrolase (HMR_3709)
   h2o + cholesterol-ester-8,11-eico → H+ + chsterol c + 8z,11z-eicosadienoic acid  (endoplasmic reticulum)
   Genes: Lipa or Cel

112. Acyl Coenzyme A:Cholesterol O-Acyltransferase (HMR_3651)
   chsterol c + 5z,8z,11z-eicosatrienoyl coenzyme a → CoA + cholesterol-ester-5,8,11-eico  (endoplasmic reticulum)
   Genes: Soat1 or Soat2

113. Steryl-Ester Acylhydrolase (HMR_3710)
   h2o + cholesterol-ester-5,8,11-eico → chsterol c + 5z,8z,11z-eicosatrienoic acid  (endoplasmic reticulum)
   Genes: Lipa or Cel

114. Acyl Coenzyme A:Cholesterol O-Acyltransferase (HMR_3652)
   chsterol c + heneicosanoyl coenzyme a → CoA + cholesterol-ester-heneico  (endoplasmic reticulum)
   Genes: Soat1 or Soat2

115. Steryl-Ester Acylhydrolase (HMR_3711)
   h2o + cholesterol-ester-heneico → H+ + chsterol c + heneicosanoic acid  (endoplasmic reticulum)
   Genes: Lipa or Cel

116. Acyl Coenzyme A:Cholesterol O-Acyltransferase (HMR_3653)
   chsterol c + docosanoyl coenzyme a → CoA + cholest-5-en-3beta-yl docosanoate  (endoplasmic reticulum)
   Genes: Soat1 or Soat2

117. Steryl-Ester Acylhydrolase (HMR_3712)
   h2o + cholest-5-en-3beta-yl docosanoate → H+ + chsterol c + docosanoic acid  (endoplasmic reticulum)
   Genes: Lipa or Cel

118. Acyl Coenzyme A:Cholesterol O-Acyltransferase (HMR_3654)
   chsterol c + Docosenoyl-CoA → CoA + cholest-5-en-3b-yl (13z-docosenoate)  (endoplasmic reticulum)
   Genes: Soat1 or Soat2

119. Steryl-Ester Acylhydrolase (HMR_3713)
   h2o + cholest-5-en-3b-yl (13z-docosenoate) → H+ + chsterol c + 13-docosenoate  (endoplasmic reticulum)
   Genes: Lipa or Cel

120. Acyl Coenzyme A:Cholesterol O-Acyltransferase (HMR_3655)
   chsterol c + 11z-docosenoyl coenzyme a → CoA + cholesterol-ester-11-docose  (endoplasmic reticulum)
   Genes: Soat1 or Soat2

121. Steryl-Ester Acylhydrolase (HMR_3714)
   h2o + cholesterol-ester-11-docose → H+ + chsterol c + 11z-docosenoic acid  (endoplasmic reticulum)
   Genes: Lipa or Cel

122. Acyl Coenzyme A:Cholesterol O-Acyltransferase (HMR_3656)
   chsterol c + tricosanoyl coenzyme a → CoA + cholesterol-ester-trico  (endoplasmic reticulum)
   Genes: Soat1 or Soat2

123. Steryl-Ester Acylhydrolase (HMR_3715)
   h2o + cholesterol-ester-trico → H+ + chsterol c + tricosanoic acid  (endoplasmic reticulum)
   Genes: Lipa or Cel

124. Acyl Coenzyme A:Cholesterol O-Acyltransferase (HMR_3657)
   chsterol c + Lignoceroyl coenzyme A → CoA + cholesterol-ester-tetraco  (endoplasmic reticulum)
   Genes: Soat1 or Soat2

125. Steryl-Ester Acylhydrolase (HMR_3716)
   h2o + cholesterol-ester-tetraco → H+ + chsterol c + lignocerate  (endoplasmic reticulum)
   Genes: Lipa or Cel

126. Acyl Coenzyme A:Cholesterol O-Acyltransferase (HMR_3658)
   chsterol c + nervonyl coenzyme a → CoA + cholest-5-en-3beta-yl (15z-tetracosenoate)  (endoplasmic reticulum)
   Genes: Soat1 or Soat2

127. Steryl-Ester Acylhydrolase (HMR_3717)
   h2o + cholest-5-en-3beta-yl (15z-tetracosenoate) → H+ + chsterol c + nervonic acid  (endoplasmic reticulum)
   Genes: Lipa or Cel

128. Acyl Coenzyme A:Cholesterol O-Acyltransferase (HMR_3659)
   chsterol c + hexacosanoyl coa n c260coa c47h82n7o17p3s → CoA + cholesterol-ester-hexacosa  (endoplasmic reticulum)
   Genes: Soat1 or Soat2

129. Steryl-Ester Acylhydrolase (HMR_3718)
   h2o + cholesterol-ester-hexacosa → H+ + chsterol c + Hexacosanoic acid  (endoplasmic reticulum)
   Genes: Lipa or Cel

130. Acyl Coenzyme A:Cholesterol O-Acyltransferase (HMR_3660)
   chsterol c + 17z-hexacosenoyl coenzyme a → CoA + cholesterol-ester-hexecose  (endoplasmic reticulum)
   Genes: Soat1 or Soat2

131. Steryl-Ester Acylhydrolase (HMR_3719)
   h2o + cholesterol-ester-hexecose → H+ + chsterol c + 17z-hexacosenoic acid  (endoplasmic reticulum)
   Genes: Lipa or Cel

132. Acyl Coenzyme A:Cholesterol O-Acyltransferase (HMR_3662)
   chsterol c + stearidonyl coenzyme a → CoA + cholesterol-ester-6,9,12,15-octa  (endoplasmic reticulum)
   Genes: Soat1 or Soat2

133. Steryl-Ester Acylhydrolase (HMR_3721)
   h2o + cholesterol-ester-6,9,12,15-octa → H+ + chsterol c + stearidonic acid c18:4, n-3  (endoplasmic reticulum)
   Genes: Lipa or Cel

134. Acyl Coenzyme A:Cholesterol O-Acyltransferase (HMR_3663)
   chsterol c + eicosatetranoyl coenzyme a → CoA + cholesterol-ester-8,11,14,17-eico  (endoplasmic reticulum)
   Genes: Soat1 or Soat2

135. Steryl-Ester Acylhydrolase (HMR_3722)
   h2o + cholesterol-ester-8,11,14,17-eico → H+ + chsterol c + omega-3-arachidonic acid  (endoplasmic reticulum)
   Genes: Lipa or Cel

136. Acyl Coenzyme A:Cholesterol O-Acyltransferase (HMR_3664)
   chsterol c + timnodonyl coenzyme a → CoA + Cholest-5-En-3Beta-Yl (5Z,8Z,11Z,14Z,17Z-Eicosapentaenoate)  (endoplasmic reticulum)
   Genes: Soat1 or Soat2

137. Steryl-Ester Acylhydrolase (HMR_3723)
   h2o + Cholest-5-En-3Beta-Yl (5Z,8Z,11Z,14Z,17Z-Eicosapentaenoate) → H+ + chsterol c + 5,8,11,14,17-eicosapentenoic acid  (endoplasmic reticulum)
   Genes: Lipa or Cel

138. Acyl Coenzyme A:Cholesterol O-Acyltransferase (HMR_3665)
   chsterol c + clupanodonyl coa → CoA + cholest-5-en-3beta-yl (7z,10z,13z,16z,19z-docosapentaenoate)  (endoplasmic reticulum)
   Genes: Soat1 or Soat2

139. Steryl-Ester Acylhydrolase (HMR_3724)
   h2o + cholest-5-en-3beta-yl (7z,10z,13z,16z,19z-docosapentaenoate) → H+ + chsterol c + docosapentaenoic acid  (endoplasmic reticulum)
   Genes: Lipa or Cel

140. Acyl Coenzyme A:Cholesterol O-Acyltransferase (HMR_3666)
   chsterol c + tetracosapentaenoyl coenzyme a, n-3 → CoA + cholesterol-ester-9,12,15,18,21-tetra  (endoplasmic reticulum)
   Genes: Soat1 or Soat2

141. Steryl-Ester Acylhydrolase (HMR_3725)
   h2o + cholesterol-ester-9,12,15,18,21-tetra → H+ + chsterol c + 9z,12z,15z,18z,21z-tetracosapentaenoic acid  (endoplasmic reticulum)
   Genes: Lipa or Cel

142. Acyl Coenzyme A:Cholesterol O-Acyltransferase (HMR_3667)
   chsterol c + tetracosahexaenoyl coenzyme a → CoA + cholesterol-ester-6,9,12,15,18,21-tetra  (endoplasmic reticulum)
   Genes: Soat1 or Soat2

143. Steryl-Ester Acylhydrolase (HMR_3726)
   h2o + cholesterol-ester-6,9,12,15,18,21-tetra → H+ + chsterol c + 6z,9z,12z,15z,18z,21z-tetracosahexaenoic acid  (endoplasmic reticulum)
   Genes: Lipa or Cel

144. Acyl Coenzyme A:Cholesterol O-Acyltransferase (HMR_3668)
   chsterol c + cervonyl coenzyme a → CoA + Cholest-5-En-3Beta-Yl (4Z,7Z,10Z,13Z,16Z,19Z-Docosahexaenoate)  (endoplasmic reticulum)
   Genes: Soat1 or Soat2

145. Steryl-Ester Acylhydrolase (HMR_3727)
   h2o + Cholest-5-En-3Beta-Yl (4Z,7Z,10Z,13Z,16Z,19Z-Docosahexaenoate) → H+ + chsterol c + cervonic acid, c22:6 n-3  (endoplasmic reticulum)
   Genes: Lipa or Cel

146. Acyl Coenzyme A:Cholesterol O-Acyltransferase (HMR_3669)
   chsterol c + 11z,14z,17z-eicosatrienoyl coenzyme a → CoA + cholesterol-ester-11,14,17-eico  (endoplasmic reticulum)
   Genes: Soat1 or Soat2

147. Steryl-Ester Acylhydrolase (HMR_3728)
   h2o + cholesterol-ester-11,14,17-eico → H+ + chsterol c + 11z,14z,17z-eicosatrienoic acid  (endoplasmic reticulum)
   Genes: Lipa or Cel

148. Acyl Coenzyme A:Cholesterol O-Acyltransferase (HMR_3670)
   chsterol c + 13z,16z,19z-docosatrienoyl coenzyme a → CoA + cholesterol-ester-13,16,19-doco  (endoplasmic reticulum)
   Genes: Soat1 or Soat2

149. Steryl-Ester Acylhydrolase (HMR_3729)
   h2o + cholesterol-ester-13,16,19-doco → H+ + chsterol c + 13z,16z,19z-docosatrienoic acid  (endoplasmic reticulum)
   Genes: Lipa or Cel

150. Acyl Coenzyme A:Cholesterol O-Acyltransferase (HMR_3675)
   chsterol c + dihomo-gamma-linolenyl coenzyme a → CoA + cholest-5-en-3beta-yl (8z,11z,14z-eicosatrienoate)  (endoplasmic reticulum)
   Genes: Soat1 or Soat2

151. Steryl-Ester Acylhydrolase (HMR_3734)
   h2o + cholest-5-en-3beta-yl (8z,11z,14z-eicosatrienoate) → H+ + chsterol c + dihomo-gamma-linolenic acid (n-6)  (endoplasmic reticulum)
   Genes: Lipa or Cel

152. Acyl Coenzyme A:Cholesterol O-Acyltransferase (HMR_3677)
   chsterol c + adrenyl coenzyme a → CoA + cholest-5-en-3beta-yl (7z,10z,13z,16z-docosatetraenoate)  (endoplasmic reticulum)
   Genes: Soat1 or Soat2

153. Steryl-Ester Acylhydrolase (HMR_3736)
   h2o + cholest-5-en-3beta-yl (7z,10z,13z,16z-docosatetraenoate) → H+ + chsterol c + adrenic acid  (endoplasmic reticulum)
   Genes: Lipa or Cel

154. Acyl Coenzyme A:Cholesterol O-Acyltransferase (HMR_3678)
   chsterol c + tetracosatetraenoyl coenzyme a → CoA + cholesterol-ester-9,12,15,18-tetraco  (endoplasmic reticulum)
   Genes: Soat1 or Soat2

155. Steryl-Ester Acylhydrolase (HMR_3737)
   h2o + cholesterol-ester-9,12,15,18-tetraco → H+ + chsterol c + 9z,12z,15z,18z-tetracosatetraenoic acid  (endoplasmic reticulum)
   Genes: Lipa or Cel

156. Acyl Coenzyme A:Cholesterol O-Acyltransferase (HMR_3679)
   chsterol c + tetracosapentaenoyl coenzyme a, n-6 → CoA + cholesterol-ester-6,9,12,15,18-tetraco  (endoplasmic reticulum)
   Genes: Soat1 or Soat2

157. Steryl-Ester Acylhydrolase (HMR_3738)
   h2o + cholesterol-ester-6,9,12,15,18-tetraco → H+ + chsterol c + 6z,9z,12z,15z,18z-tetracosapentaenoic acid  (endoplasmic reticulum)
   Genes: Lipa or Cel

158. Acyl Coenzyme A:Cholesterol O-Acyltransferase (HMR_3680)
   chsterol c + docosa-4,7,10,13,16-pentaenoyl coenzyme a → CoA + cholesterol-ester-4,7,10,13,16-docosa  (endoplasmic reticulum)
   Genes: Soat1 or Soat2

159. Steryl-Ester Acylhydrolase (HMR_3739)
   h2o + cholesterol-ester-4,7,10,13,16-docosa → H+ + chsterol c + (4z,7z,10z,13z,16z)-docosa-4,7,10,13,16-pentaenoic acid  (endoplasmic reticulum)
   Genes: Lipa or Cel

160. Acyl Coenzyme A:Cholesterol O-Acyltransferase (HMR_3681)
   chsterol c + (11z,14z)-icosadienoyl coenzyme a → CoA + cholest-5-en-3beta-yl (11z,14z-eicosadienoate)  (endoplasmic reticulum)
   Genes: Soat1 or Soat2

161. Steryl-Ester Acylhydrolase (HMR_3740)
   h2o + cholest-5-en-3beta-yl (11z,14z-eicosadienoate) → H+ + chsterol c + 11z,14z-eicosadienoic acid  (endoplasmic reticulum)
   Genes: Lipa or Cel

162. Acyl Coenzyme A:Cholesterol O-Acyltransferase (HMR_3682)
   chsterol c + 13z,16z-docosadienoyl coenzyme a → CoA + cholest-5-en-3beta-yl (13z,16z-docosadienoate)  (endoplasmic reticulum)
   Genes: Soat1 or Soat2

163. Steryl-Ester Acylhydrolase (HMR_3741)
   h2o + cholest-5-en-3beta-yl (13z,16z-docosadienoate) → H+ + chsterol c + 13z,16z-docosadienoic acid  (endoplasmic reticulum)
   Genes: Lipa or Cel

164. lanosterol D24-reductase Biosynthesis of steroids EC:1.3.1.72 (r0783)
   NADP+ + 5alpha-cholest-7-en-3beta-ol ⇌ H+ + NADPH + 5alpha-cholesta-7,24-dien-3beta-ol  (endoplasmic reticulum)
   Genes: Dhcr24

165. 24-dehydrocholesterol reductase [Precursor] (DHCR242r)
   FADH2 + 5alpha-cholesta-7,24-dien-3beta-ol → FAD + 5alpha-cholest-7-en-3beta-ol  (endoplasmic reticulum)
   Genes: Dhcr24 or Cyp7a1

166. Lathosterol oxidase (LSTO1r)
   o2 + H+ + NADPH + 5alpha-cholesta-7,24-dien-3beta-ol → 2 h2o + NADP+ + 7-dehydrodesmosterol  (endoplasmic reticulum)
   Genes: Sc5d

167. 7-dehydrocholesterol reductase (DHCR71r), EC 1.3.1.21
   H+ + NADPH + 7-dehydrodesmosterol → NADP+ + desmosterol; 3beta-cholesta-5,24-dien-3-ol  (endoplasmic reticulum)
   Genes: Dhcr7

168. 24-dehydrocholesterol reductase [Precursor] (DHCR243r)
   FADH2 + desmosterol; 3beta-cholesta-5,24-dien-3-ol → FAD + chsterol c  (endoplasmic reticulum)
   Genes: Dhcr24

169. 24-dehydrocholesterol reductase (NADPH) (r1380), EC 1.3.1.72
   H+ + NADPH + zymosterol c27h44o ⇌ NADP+ + 5alpha-cholest-8-en-3beta-ol  (endoplasmic reticulum)
   Genes: Dhcr24

170. 3-beta-hydroxysteroid-delta(8),delta(7)-isomerase (EBP1r), EC 5.3.3.5
   zymosterol c27h44o → 5alpha-cholesta-7,24-dien-3beta-ol  (endoplasmic reticulum)
   Genes: Ebp

171. C-4 methyl sterol oxidase (C4STMO2r)
   o2 + NAD+ + 4 methylzymosterol intermediate 2 c28h44o → co2 + H+ + NADH + 5alpha-Cholesta-8,24-dien-3-one  (endoplasmic reticulum)
   Genes: Msmo1 or Nsdhl or Faxdc2

172. C-3 sterol dehydrogenase (4-methylzymosterol) (C3STDH1r), EC 5.3.3.1
   NAD+ + 4 methylzymosterol intermediate 1 c29h46o3 → co2 + H+ + NADH + 4 methylzymosterol intermediate 2 c28h44o  (endoplasmic reticulum)
   Genes: Nsdhl or LOC100768776

173. Farnesyl-diphosphate farnesyltransferase (r0170)
   2 farnesyl diphosphate → presqualene diphosphate + diphosphate  (endoplasmic reticulum)
   Genes: Fdft1

174. Hydroxymethylglutaryl CoA synthase (ir) (HMGCOASim)
   h2o + acetyl-coa + acetoacetyl-coa → CoA + H+ + hydroxymethylglutaryl coa c27h39n7o20p3s  (mitochondrion)
   Genes: Hmgcs2

175. hydroxymethylglutaryl-CoA lyase (HMGLm), EC 4.1.3.4
   hydroxymethylglutaryl coa c27h39n7o20p3s → acetyl-coa + acetoacetate  (mitochondrion)
   Genes: Hmgcl

176. acetoacetyl-CoA synthetase (r0321), EC 6.2.1.16
   CoA + atp c10h12n5o13p3 + acetoacetate → amp c10h12n5o7p + diphosphate + acetoacetyl-coa  (mitochondrion)
   Genes: Aacs